Path2Models BMID000000140926: Reactions with no subsystem (part 5 of 5)
Organism: Geobacter metallireducens (strain GS-15 / ATCC 53774 / DSM 7210)
728 reactions and 525 genes.

reaction | equation | compartment | EC | gene rule | PMID
MNXR49349_i | H2O + a [protein]-L-arginine ⇌ NH4(+) + a [protein]-L-citrulline | intracellular | 3.5.3.15 | MetaCyc_GHNY_718_MONOMER | -
MNXR24226_i | H(+) + NH4(+) ⇌ NH4(+) | intracellular | - | - | -
MNXR37222_i | 4 H(+) + H2O + 4 porphobilinogen(1-) ⇌ 4 H(+) + 4 NH4(+) + hydroxymethylbilane | intracellular | 2.5.1.61 | MetaCyc_GHNY_3279_MONOMER | -
MNXR32575_i | H2O + uroporphyrinogen III(8-) ⇌ hydroxymethylbilane | intracellular | 4.2.1.75 | MetaCyc_GHNY_3280_MONOMER | -
MNXR62071_i | ATP + messenger RNA ⇌ diphosphate(3-) + messenger RNA | intracellular | 2.7.7.19 | MetaCyc_GHNY_1603_MONOMER or MetaCyc_GHNY_2324_MONOMER or MetaCyc_GHNY_3227_MONOMER | -
MNXR22341_i | diphosphate(3-) + AMP + 3-[(3aS,4S,7aS)-7a-methyl-1,5-dioxo-octahydro-1H-inden-4-yl]propanoyl-CoA ⇌ CoA + ATP + 9,17-dioxo-1,2,3,4,10,19-hexanorandrostan-5-oate | intracellular | 6.2.1.3 | MetaCyc_GHNY_1735_MONOMER | -
MNXR21031_i | (5-hydroxyindol-3-yl)acetaldehyde + L-cysteine zwitterion ⇌ 5-hydroxyindole thiazolidine carboxylate + H2O | intracellular | - | - | -
MNXR49832_i | L-cysteine zwitterion + a [ThiI sulfur-carrier protein]-L-cysteine ⇌ a [ThiI sulfur-carrier protein]-S-sulfanylcysteine + L-alanine zwitterion | intracellular | 2.8.1.7 | MetaCyc_GHNY_880_MONOMER or MetaCyc_GHNY_1000_MONOMER or MetaCyc_GHNY_1316_MONOMER or MetaCyc_GHNY_2044_MONOMER | -
MNXR24016_i | a ThiI sulfur-carrier protein + AMP + a thiocarboxy-adenylated-[ThiS-Protein] ⇌ a [ThiI sulfur-carrier protein]-S-sulfanylcysteine + a carboxy-adenylated-[ThiS sulfur-carrier protein] | intracellular | - | - | -
MNXR62633_i | H(+) + L-cysteine zwitterion + a sulfur acceptor ⇌ L-alanine zwitterion + S-sulfanyl-[acceptor] | intracellular | 2.8.1.7 | MetaCyc_GHNY_880_MONOMER or MetaCyc_GHNY_1000_MONOMER or MetaCyc_GHNY_1316_MONOMER or MetaCyc_GHNY_2044_MONOMER | -
MNXR23192_i | H(+) + HSO(3)(-) ⇌ HSO(3)(-) | intracellular | - | - | -
MNXR6657_i: NTP phosphohydrolase | H2O + ribonucleoside triphosphate ⇌ 2 H(+) + ribonucleoside diphosphate + phosphate | intracellular | 3.6.1.15, 3.6.4.13 | MetaCyc_GHNY_1910_MONOMER | -
MNXR8314_i: ATP:nucleoside-diphosphate phosphotransferase | H(+) + ATP + ribonucleoside diphosphate ⇌ ribonucleoside triphosphate + ADP | intracellular | 2.7.4.6 | MetaCyc_GHNY_2724_MONOMER | -
MNXR22557_i | pyruvate + hydroxylamine ⇌ H2O + pyruvate oxime | intracellular | - | - | -
MNXR61891_i | acceptor beta-D-glucuronoside + H2O ⇌ a primary alcohol + D-glucuronate | intracellular | 3.2.1.31 | - | -
MNXR61965_i | keto-D-fructuronate ⇌ D-glucuronate | intracellular | 5.3.1.12 | MetaCyc_GHNY_453_MONOMER | -
MNXR61613_i | pyruvate + 3'-phospho-L-histidine ⇌ a [protein]-L-histidine + phosphoenolpyruvate | intracellular | 2.7.3.9 | MetaCyc_GHNY_1305_MONOMER or MetaCyc_GHNY_2443_MONOMER | -
MNXR19579_i | H(+) + a protein N-phospho-L-histidine + ADP ⇌ ATP + a [protein]-L-histidine | intracellular | 2.7.13.3 | MetaCyc_GHNY_77_MONOMER or MetaCyc_GHNY_556_MONOMER or MetaCyc_GHNY_694_MONOMER or MetaCyc_GHNY_703_MONOMER or MetaCyc_GHNY_968_MONOMER or MetaCyc_GHNY_1035_MONOMER or MetaCyc_GHNY_1066_MONOMER or MetaCyc_GHNY_1259_MONOMER or MetaCyc_GHNY_1308_MONOMER or MetaCyc_GHNY_1399_MONOMER or MetaCyc_GHNY_1694_MONOMER or MetaCyc_GHNY_1792_MONOMER or MetaCyc_GHNY_2031_MONOMER or MetaCyc_GHNY_2184_MONOMER or MetaCyc_GHNY_2326_MONOMER or MetaCyc_GHNY_2493_MONOMER or MetaCyc_GHNY_2499_MONOMER or MetaCyc_GHNY_2775_MONOMER or MetaCyc_GHNY_2800_MONOMER or MetaCyc_GHNY_2808_MONOMER or MetaCyc_GHNY_2826_MONOMER or MetaCyc_GHNY_3202_MONOMER or MetaCyc_GHNY_3483_MONOMER or MetaCyc_GHNY_3526_MONOMER | -
MNXR22800_i | 2 a biotinylated [BCCP monomer] ⇌ a biotinylated [BCCP dimer] | intracellular | - | - | -
MNXR30608_i: citrate hydroxymutase | isocitrate(3-) ⇌ citrate | intracellular | 4.2.1.3 | Gmet_1016 or Gmet_1912 or Gmet_2763 | -
MNXR6217_i: 3-isopropylmalate dehydratase | (2S)-2-isopropylmalate(2-) ⇌ (2R,3S)-3-isopropylmalate(2-) | intracellular | 4.2.1.33 | Gmet_1268 or Gmet_1269 or MetaCyc_GHNY_1284_MONOMER or MetaCyc_GHNY_1285_MONOMER | -
MNXR55552_i | H(+) + guanosine 3',5'-bis(diphosphate) + AMP ⇌ ATP + GDP(2-) | intracellular | 2.7.6.5 | MetaCyc_GHNY_2364_MONOMER | -
RXN-14063 | adenosylcobinamide + GTP ⇌ adenosylcobinamide phosphate(1-) + GDP(2-) + H(+) | intracellular | - | - | -
MNXR61609_i | H(+) + a purine diphosphate + adenosylcobinamide phosphate(1-) ⇌ a purine triphosphate + adenosylcobinamide | intracellular | 2.7.1.156 | MetaCyc_GHNY_468_MONOMER | -
MNXR61842_i | H(+) + adenosylcobinamide + ADP + phosphate ⇌ 1-amino-propan-2-ol + ATP + adenosylcobyrate | intracellular | 6.3.1.10 | MetaCyc_GHNY_488_MONOMER | -
MNXR63988_i | H2O + dGDP + an oxidized NrdH glutaredoxin-like protein ⇌ GDP(2-) + a reduced NrdH glutaredoxin-like protein | intracellular | 1.17.4.- | - | -
MNXR63986_i | UDP + a reduced NrdH glutaredoxin-like protein ⇌ H2O + dUDP + an oxidized NrdH glutaredoxin-like protein | intracellular | 1.17.4.- | - | -
MNXR62119_i | CDP + an oxidized NrdH glutaredoxin-like protein ⇌ H2O + dCDP + a reduced NrdH glutaredoxin-like protein | intracellular | 1.17.4.- | - | -
MNXR63987_i | H2O + dADP + an oxidized NrdH glutaredoxin-like protein ⇌ ADP + a reduced NrdH glutaredoxin-like protein | intracellular | 1.17.4.- | - | -
MNXR22368_i | 3-oxo-24-ethyl-cholest-5-ene ⇌ 3-oxo-24-ethyl-cholest-4-ene | intracellular | 5.3.3.1 | - | -
MNXR37961_i | H(+) + ADP + lipid A-core ⇌ ADP-L-glycero-beta-D-manno-heptose + galactosyl-(glucosyl)3-(heptosyl)3-Kdo2-lipid A-bisphosphate | intracellular | 2.4.-.- | MetaCyc_GHNY_2384_MONOMER | -
MNXR63881_i | H(+) + UDP + galactosyl-(glucosyl)3-(heptosyl)3-Kdo2-lipid A-bisphosphate ⇌ UDP-D-glucose(2-) + galactosyl-(glucosyl)2-(heptosyl)3-Kdo2-lipid A-bisphosphate | intracellular | 2.4.1.58 | - | -
MNXR63880_i | H(+) + UDP + galactosyl-(glucosyl)2-(heptosyl)3-Kdo2-lipid A-bisphosphate ⇌ UDP-D-glucose(2-) + galactosyl-glucosyl-(heptosyl)3-Kdo2-lipid A-bisphosphate | intracellular | 2.4.1.73 | - | -
MNXR63879_i | H(+) + UDP + galactosyl-glucosyl-(heptosyl)3-Kdo2-lipid A-bisphosphate ⇌ UDP-alpha-D-galactose + glucosyl-(heptosyl)3-Kdo2-lipid A-bisphosphate | intracellular | 2.4.1.44 | - | -
MNXR37957_i | H(+) + ADP + glucosyl-(heptosyl)3-Kdo2-lipid A-bisphosphate ⇌ ATP + glucosyl-(heptosyl)3-Kdo2-lipid A-phosphate | intracellular | 2.7.1.- | - | -
MNXR37956_i | H(+) + ADP + glucosyl-(heptosyl)3-Kdo2-lipid A-phosphate ⇌ ADP-L-glycero-beta-D-manno-heptose + glucosyl-(heptosyl)2-Kdo2-lipid A-phosphate | intracellular | 2.4.-.- | MetaCyc_GHNY_2384_MONOMER | -
MNXR37955_i | H(+) + ADP + glucosyl-(heptosyl)2-Kdo2-lipid A-phosphate ⇌ ATP + glucosyl-(heptosyl)2-Kdo2-lipid A | intracellular | 2.7.1.- | - | -
MNXR63878_i | H(+) + UDP + glucosyl-(heptosyl)2-Kdo2-lipid A ⇌ UDP-D-glucose(2-) + (heptosyl)2-Kdo2-lipid A | intracellular | 2.4.1.- | - | -
MNXR37951_i | H(+) + ADP + (heptosyl)2-Kdo2-lipid A ⇌ ADP-L-glycero-beta-D-manno-heptose + heptosyl-Kdo2-lipid A | intracellular | 2.-.-.- | MetaCyc_GHNY_2384_MONOMER | -
MNXR24189_i | H(+) + heptosyl-Kdo2-lipid IVA + ADP ⇌ (KDO)2-lipid IVA + ADP-L-glycero-beta-D-manno-heptose | intracellular | - | MetaCyc_GHNY_2370_MONOMER | -
MNXR37953_i | 2 H(+) + ADP-L-glycero-beta-D-manno-heptose + Kdo2-lipid A(6-) ⇌ ADP + heptosyl-Kdo2-lipid A | intracellular | 2.4.-.- | MetaCyc_GHNY_2370_MONOMER | -
MNXR61900_i | H(+) + UDP + D-glucosyl-N-acylsphingosine ⇌ N-acylsphingosine + UDP-D-glucose(2-) | intracellular | 2.4.1.80 | MetaCyc_GHNY_2853_MONOMER | -
MNXR63387_i | H(+) + UDP + D-glucosyl-N-acylsphingosine ⇌ UDP-D-glucose(2-) + a plant ceramide (I) | intracellular | 2.4.1.80 | MetaCyc_GHNY_2853_MONOMER | -
MNXR63785_i | H(+) + UDP + alpha,alpha-trehalose ⇌ D-glucopyranose + UDP-D-glucose(2-) | intracellular | - | MetaCyc_GHNY_3521_MONOMER | -
MNXR62565_i | starch + H2O ⇌ D-glucopyranose + linear maltodextrin + beta-maltose | intracellular | 3.2.1.- | MetaCyc_GHNY_840_MONOMER or MetaCyc_GHNY_2964_MONOMER | -
MNXR61837_i | linear maltodextrin ⇌ a maltooligosyl-trehalose | intracellular | 5.4.99.15 | MetaCyc_GHNY_3520_MONOMER | -
MNXR61690_i | alpha,alpha-trehalose + linear maltodextrin ⇌ a maltooligosyl-trehalose | intracellular | 3.2.1.141 | MetaCyc_GHNY_840_MONOMER or MetaCyc_GHNY_2964_MONOMER or MetaCyc_GHNY_3519_MONOMER | -
MNXR62566_i | linear maltodextrin + alpha-D-glucose ⇌ linear maltodextrin + beta-maltose | intracellular | 2.4.1.25 | MetaCyc_GHNY_2430_MONOMER | -
MNXR63227_i | H2O + glycogen ⇌ linear maltodextrin | intracellular | 3.2.1.68 | MetaCyc_GHNY_3519_MONOMER | -
MNXR59286_i: 1,4-alpha-D-Glucan:orthophosphate alpha-D-glucosyltransferase | linear maltodextrin + phosphate ⇌ linear maltodextrin + alpha-D-glucose 1-phosphate(2-) | intracellular | 2.4.1.1 | MetaCyc_GHNY_948_MONOMER or MetaCyc_GHNY_1301_MONOMER or MetaCyc_GHNY_2805_MONOMER or MetaCyc_GHNY_3204_MONOMER | -
MNXR37629_i | a long-linear glucan + phosphate ⇌ a long-linear glucan + alpha-D-glucose 1-phosphate(2-) | intracellular | 2.4.1.1 | MetaCyc_GHNY_948_MONOMER or MetaCyc_GHNY_1301_MONOMER or MetaCyc_GHNY_2805_MONOMER or MetaCyc_GHNY_3204_MONOMER | -
MNXR22480_i | H2O + a long-linear glucan ⇌ a short glucan | intracellular | 3.2.1.1 | MetaCyc_GHNY_840_MONOMER or MetaCyc_GHNY_2964_MONOMER | -
MNXR22483_i | a long-linear glucan + alpha-D-glucose ⇌ a short glucan | intracellular | 2.4.1.25 | MetaCyc_GHNY_2430_MONOMER | -
MNXR61973_i | limit dextrin + alpha-D-glucose 1-phosphate(2-) ⇌ glycogen + phosphate | intracellular | 2.4.1.1 | MetaCyc_GHNY_948_MONOMER or MetaCyc_GHNY_1301_MONOMER or MetaCyc_GHNY_2805_MONOMER or MetaCyc_GHNY_3204_MONOMER | -
MNXR61970_i | alpha-D-glucose ⇌ glycogen | intracellular | 2.4.1.18 | MetaCyc_GHNY_3519_MONOMER | -
MNXR37145_i | alpha-maltotetraose + alpha-D-glucose 1-phosphate(2-) ⇌ glycogen + phosphate | intracellular | 2.4.1.1 | MetaCyc_GHNY_948_MONOMER or MetaCyc_GHNY_1301_MONOMER or MetaCyc_GHNY_2805_MONOMER or MetaCyc_GHNY_3204_MONOMER | -
MNXR63885_i | phosphate + alpha-D-glucose ⇌ alpha-D-glucose 1-phosphate(2-) + alpha-D-glucose | intracellular | 2.4.1.1 | MetaCyc_GHNY_948_MONOMER or MetaCyc_GHNY_1301_MONOMER or MetaCyc_GHNY_2805_MONOMER or MetaCyc_GHNY_3204_MONOMER | -
MNXR39720_i | H2O + alpha-maltotriose ⇌ beta-maltose + alpha-D-glucose | intracellular | 3.2.1.20 | MetaCyc_GHNY_3521_MONOMER | -
MNXR61672_i | starch + H2O ⇌ glucose + beta-maltose | intracellular | 3.2.1.1 | MetaCyc_GHNY_840_MONOMER or MetaCyc_GHNY_2964_MONOMER | -
MNXR36980_i | alpha,alpha-trehalose ⇌ beta-maltose | intracellular | 5.4.99.16 | MetaCyc_GHNY_3521_MONOMER | -
MNXR39733_i | beta-D-glucose + alpha-maltoheptaose ⇌ alpha-maltohexaose + beta-maltose | intracellular | - | MetaCyc_GHNY_2430_MONOMER | -
MNXR39730_i | beta-D-glucose + alpha-maltotetraose ⇌ alpha-maltotriose + beta-maltose | intracellular | 2.4.1.25 | MetaCyc_GHNY_2430_MONOMER | -
MNXR62592_i | alpha-maltotriose + glucan ⇌ D-glucopyranose + glucan | intracellular | 2.4.1.25 | MetaCyc_GHNY_2430_MONOMER | -
MNXR33042_i: D-Glucose-1-phosphate phosphohydrolase | H2O + alpha-D-glucose 1-phosphate(2-) ⇌ D-glucopyranose + phosphate | intracellular | 3.1.3.10 | - | -
MNXR39737_i | alpha-maltotriose + alpha-D-glucose 1-phosphate(2-) ⇌ alpha-maltotetraose + phosphate | intracellular | 2.4.1.1 | MetaCyc_GHNY_948_MONOMER or MetaCyc_GHNY_1301_MONOMER or MetaCyc_GHNY_2805_MONOMER or MetaCyc_GHNY_3204_MONOMER | -
MNXR63884_i | H2O + limit dextrin ⇌ alpha-maltotetraose + a debranched limit dextrin | intracellular | 3.2.1.33 | - | -
MNXR19762_i | beta-D-glucose + a debranched limit dextrin ⇌ a limit dextrin with short branches + H2O | intracellular | 3.2.1.33 | - | -
MNXR63669_i | limit dextrin ⇌ a limit dextrin with short branches | intracellular | 2.4.1.25 | MetaCyc_GHNY_2430_MONOMER | -
MNXR37839_i | alpha-D-glucose 1-phosphate(2-) ⇌ a debranched limit dextrin + phosphate | intracellular | 2.4.1.1 | MetaCyc_GHNY_948_MONOMER or MetaCyc_GHNY_1301_MONOMER or MetaCyc_GHNY_2805_MONOMER or MetaCyc_GHNY_3204_MONOMER | -
MNXR61734_i | H2O + alpha-D-glucose ⇌ alpha-maltohexaose + alpha-D-glucose | intracellular | 3.2.1.1, 3.2.1.98 | MetaCyc_GHNY_840_MONOMER or MetaCyc_GHNY_2964_MONOMER | -
MNXR61869_i | H2O + alpha-D-glucose ⇌ alpha-maltopentaose + alpha-D-glucose | intracellular | 3.2.1.1 | MetaCyc_GHNY_840_MONOMER or MetaCyc_GHNY_2964_MONOMER | -
MNXR33869_i: alpha,alpha-trehalose:phosphate alpha-D-glucosyltransferase | alpha,alpha-trehalose + phosphate ⇌ alpha-D-glucose 1-phosphate(2-) + alpha-D-glucose | intracellular | 2.4.1.231 | MetaCyc_GHNY_3521_MONOMER | -
MNXR14470_i | H2O + nigerose ⇌ 2 alpha-D-glucose | intracellular | 3.2.1.-, 3.2.1.20, 3.2.1.3 | MetaCyc_GHNY_450_MONOMER or MetaCyc_GHNY_3222_MONOMER | -
MNXR61972_i | ADP + alpha-D-glucose ⇌ ADP-D-glucose + alpha-D-glucose | intracellular | 2.4.1.21 | MetaCyc_GHNY_714_MONOMER or MetaCyc_GHNY_3220_MONOMER | -
MNXR37313_i | beta-D-glucose 1-phosphate(2-) ⇌ alpha-D-glucose 1-phosphate(2-) | intracellular | - | - | -
MNXR37560_i | a linear malto-oligosaccharide + phosphate ⇌ a linear malto-oligosaccharide + alpha-D-glucose 1-phosphate(2-) | intracellular | 2.4.1.1 | MetaCyc_GHNY_948_MONOMER or MetaCyc_GHNY_1301_MONOMER or MetaCyc_GHNY_2805_MONOMER or MetaCyc_GHNY_3204_MONOMER | -
MNXR61899_i | cellulose + UDP ⇌ cellulose + UDP-D-glucose(2-) | intracellular | 2.4.1.12 | MetaCyc_GHNY_2383_MONOMER | -
MNXR49662_i | cellodextrin ⇌ cellulose + H2O | intracellular | 3.2.1.4 | MetaCyc_GHNY_450_MONOMER or MetaCyc_GHNY_3222_MONOMER | -
MNXR63367_i | a glucosylated glycogenin + UDP ⇌ a glucosylated glycogenin + UDP-D-glucose(2-) | intracellular | 2.4.1.11 | MetaCyc_GHNY_714_MONOMER or MetaCyc_GHNY_3220_MONOMER | -
MNXR62032_i | (S)-methylmalonyl-CoA ⇌ (R)-methylmalonyl-CoA | intracellular | 5.1.99.1 | MetaCyc_GHNY_2275_MONOMER or MetaCyc_GHNY_3298_MONOMER | -
MNXR24139_i | an AP(apurinic or apyrimidinic) site created by glycosylic bond cleavage ⇌ a damaged DNA (purine or pyrimidine) | intracellular | 3.2.2.23 | MetaCyc_GHNY_1221_MONOMER | -
RXN-14006 | S-methyl-5-thio-D-ribulose 1-phosphate(2-) ⇌ 1-methylthio-xylulose 5-phosphate: C6H11O7PS | intracellular | - | - | -
MNXR62022_i | methanol + peptidyl-glutamate ⇌ a protein-L-glutamate--O5-methyl-ester + H2O | intracellular | 3.1.1.61 | MetaCyc_GHNY_2343_MONOMER or MetaCyc_GHNY_2457_MONOMER or MetaCyc_GHNY_2678_MONOMER or MetaCyc_GHNY_2749_MONOMER or MetaCyc_GHNY_2864_MONOMER or MetaCyc_GHNY_3316_MONOMER or MetaCyc_GHNY_1084_MONOMER | -
MNXR24206_i | an insertion sequence element IS30 ⇌ an insertion sequence IS30 with integrated transposon | intracellular | 2.7.7.- | MetaCyc_GHNY_2077_MONOMER or MetaCyc_GHNY_3093_MONOMER | -
MNXR19648_i | an AP(apurinic or apyrimidinic) site created by glycosylic bond cleavage ⇌ AP site removed from DNA | intracellular | 3.1.21.2 | MetaCyc_GHNY_3040_MONOMER | -
MNXR22478_i | starch + H2O ⇌ a large-branched glucan | intracellular | 3.2.1.1 | MetaCyc_GHNY_840_MONOMER or MetaCyc_GHNY_2964_MONOMER | -
MNXR19655_i | DNA combined with exogenous DNA to form a recombinational junction ⇌ resolution of recombinational junction formation of two intact strands | intracellular | 3.1.22.4 | MetaCyc_GHNY_751_MONOMER or MetaCyc_GHNY_753_MONOMER | -
MNXR61653_i | H2O + a tRNA precursor ⇌ mature tRNA + a single-stranded oligoribonucleotide | intracellular | 3.1.26.11 | MetaCyc_GHNY_189_MONOMER or MetaCyc_GHNY_731_MONOMER | -
MNXR62606_i | H2O + Asn-tRNA(Asn) ⇌ 2 H(+) + L-asparagine zwitterion + tRNA(Asn) | intracellular | 3.1.1.29 | MetaCyc_GHNY_2884_MONOMER | -
MNXR61873_i | H2O + N-substituted aminoacyl-tRNA ⇌ an N-substituted amino acid + polynucleotide | intracellular | 3.1.1.29 | MetaCyc_GHNY_2884_MONOMER | -
MNXR48354_i | a tRNA pseudouridine38-40 ⇌ a tRNA uridine38-40 | intracellular | 5.4.99.12 | MetaCyc_GHNY_268_MONOMER or MetaCyc_GHNY_1614_MONOMER or MetaCyc_GHNY_3079_MONOMER or MetaCyc_GHNY_607_MONOMER | -
MNXR20567_i | H(+) + N-acetyl-D-glucosamine 6-phosphate + ADP ⇌ N-acetyl-beta-D-glucosamine + ATP | intracellular | 2.7.1.59 | MetaCyc_GHNY_2843_MONOMER | -
MNXR37040_i: beta-Lactamhydrolase | beta-lactam + H2O ⇌ a substituted β-amino acid | intracellular | 3.5.2.6 | MetaCyc_GHNY_962_MONOMER or MetaCyc_GHNY_1531_MONOMER | -
MNXR20312_i | a protein with oxidized disulfide bonds ⇌ a protein with reduced sulfide groups | intracellular | - | MetaCyc_GHNY_1400_MONOMER | -
MNXR11325_i | H(+) + GMP(3-) + adenosylcobalamin 5'-phosphate ⇌ adenosylcobinamide-GDP + alpha-ribazole 5'-phosphate(2-) | intracellular | 2.7.8.26 | MetaCyc_GHNY_470_MONOMER | -
MNXR2850_i | D-galacturonate ⇌ D-tagaturonate | intracellular | 5.3.1.12 | MetaCyc_GHNY_453_MONOMER | -
MNXR59119_i: ATP:protein phosphotransferase | ATP + protein polypeptide chain ⇌ a phosphoprotein + ADP | intracellular | 2.7.1.13, 2.7.11.1, 2.7.11.10, 2.7.11.11, 2.7.11.12, 2.7.11.13, 2.7.11.17, 2.7.11.21, 2.7.11.22, 2.7.11.24, 2.7.11.25, 2.7.11.30, 2.7.11.8, 2.7.11.9, 2.7.12.1, 2.7.12.2 | MetaCyc_GHNY_30_MONOMER or MetaCyc_GHNY_33_MONOMER or MetaCyc_GHNY_247_MONOMER or MetaCyc_GHNY_1244_MONOMER or MetaCyc_GHNY_1301_MONOMER | -
MNXR63856_i | sn-glycerol 1-phosphate(2-) + a diacylglycerol prolipoprotein ⇌ a prolipoprotein + sn-glycerol 3-phosphate(2-) | intracellular | - | MetaCyc_GHNY_1243_MONOMER | -
RXN-13805 | hexadecanedioyl-CoA: C37H60N7O19P3S + sn-glycerol 3-phosphate(2-) ⇌ CoA + 1-C16:0-DCA-2-LPA: C19H35O9P | intracellular | - | MetaCyc_GHNY_1623_MONOMER | -
MNXR2316_i | (6R)-5,10-methenyltetrahydrofolate + ADP + phosphate ⇌ (6S)-5-formyltetrahydrofolate(2-) + ATP | intracellular | 6.3.3.2 | MetaCyc_GHNY_1189_MONOMER | -
MNXR26369_i | H(+) + UDP-N-acetylmuramoyl-L-alanyl-gamma-D-glutamyl-L-lysyl-D-alanyl-D-alanine(3-) + ADP + phosphate ⇌ ATP + D-alanyl-D-alanine + UDP-N-acetylmuramoyl-L-alanyl-D-gamma-glutamyl-L-lysine(3-) | intracellular | 6.3.2.10 | MetaCyc_GHNY_410_MONOMER | -
MNXR24435_i | trehalose-cis-keto-mono-mycolate + phosphate ⇌ 6-O-cis-keto-mycolyl-trehalose-6-phosphate + H2O | intracellular | 3.1.3.12 | MetaCyc_GHNY_1099_MONOMER | -
MNXR24432_i | alpha,alpha'-trehalose 6-mycolate + phosphate ⇌ 6-O-mycolyl-trehalose-6-phosphate + H2O | intracellular | 3.1.3.12 | MetaCyc_GHNY_1099_MONOMER | -
MNXR24436_i | trehalose-trans-keto-mono-mycolate + phosphate ⇌ 6-O-trans-keto-mycolyl-trehalose-6-phosphate + H2O | intracellular | 3.1.3.12 | MetaCyc_GHNY_1099_MONOMER | -
MNXR49336_i | peptidylproline (ω = 180) ⇌ peptidylproline (ω = 0) | intracellular | 5.2.1.8 | MetaCyc_GHNY_138_MONOMER or MetaCyc_GHNY_260_MONOMER or MetaCyc_GHNY_822_MONOMER or MetaCyc_GHNY_940_MONOMER or MetaCyc_GHNY_1480_MONOMER or MetaCyc_GHNY_1845_MONOMER or MetaCyc_GHNY_2401_MONOMER or MetaCyc_GHNY_2760_MONOMER or MetaCyc_GHNY_3191_MONOMER or MetaCyc_GHNY_3604_MONOMER or MetaCyc_GHNY_3605_MONOMER | -
MNXR24433_i | trehalose-cis-methoxy-mono-mycolate + phosphate ⇌ 6-O-cis-methoxy-mycolyl-trehalose-6-phosphate + H2O | intracellular | 3.1.3.12 | MetaCyc_GHNY_1099_MONOMER | -
MNXR24434_i | trehalose-trans-methoxy-mono-mycolate + phosphate ⇌ 6-O-trans-methoxy-mycolyl-trehalose-6-phosphate + H2O | intracellular | 3.1.3.12 | MetaCyc_GHNY_1099_MONOMER | -
MNXR20822_i | a (R)-3-hydroxycerotoyl-[acp] ⇌ a trans-hexacos-2-enoyl-[acp] + H2O | intracellular | 2.3.1.- | - | -
MNXR24190_i | a 3' half-tRNA molecule with a hydroxyl on its 5' end ⇌ a ligated tRNA | intracellular | 6.5.1.- | MetaCyc_GHNY_3586_MONOMER | -
MNXR19002_i: D-glycero-beta-D-manno-heptose-7-phosphate aldose-ketose-isomerase | sedoheptulose 7-phosphate(2-) ⇌ D-glycero-D-manno-heptose 7-phosphate | intracellular | 5.3.1.28 | MetaCyc_GHNY_928_MONOMER | -
MNXR9193_i | a tRNA pseudouridine32 ⇌ a tRNA uridine32 | intracellular | 5.4.99.28 | MetaCyc_GHNY_268_MONOMER or MetaCyc_GHNY_3486_MONOMER | -
MNXR9197_i | a 23S rRNA pseudouridine2457 ⇌ a 23S rRNA uridine2457 | intracellular | 5.4.99.20 | MetaCyc_GHNY_3486_MONOMER | -
MNXR9199_i | a pseudouridine2605 in 23S rRNA ⇌ a 23S rRNA uridine2605 | intracellular | 5.4.99.22 | MetaCyc_GHNY_1232_MONOMER or MetaCyc_GHNY_3486_MONOMER | -
MNXR21745_i | a 23S rRNA pseudouridine955/2504/2580 ⇌ a 23S rRNA uridine955/2504/2580 | intracellular | 5.4.99.24 | MetaCyc_GHNY_3486_MONOMER | -
MNXR62348_i | a peptidoglycan dimer (meso-diaminopimelate containing) + 2 H2O ⇌ a peptidoglycan with D,D cross-links (meso-diaminopimelate containing) + 2 D-alanine zwitterion + Undecaprenyl diphosphate | intracellular | 3.4.16.4 | MetaCyc_GHNY_936_MONOMER | -
MNXR21182_i | 4 H2O + 2 a peptidoglycan dimer (mycobacteria) ⇌ H(+) + a peptidoglycan with D,D cross-links (mycobacteria) + 4 D-alanine zwitterion + ω, mono-trans,octa-cis-decaprenyl diphosphate | intracellular | - | MetaCyc_GHNY_1698_MONOMER | -
MNXR21372_i | H(+) + ω, mono-trans,octa-cis-decaprenyl diphosphate + a peptidoglycan dimer (mycobacteria) ⇌ 2 N-acetylglucosamine--N-acetylmuramyl-(pentapeptide) pyrophosphoryl-decaprenol | intracellular | 2.4.1.- | MetaCyc_GHNY_1698_MONOMER | -
MNXR21181_i | 4 H2O + 2 a peptidoglycan dimer (mycobacteria) ⇌ H(+) + a peptidoglycan with L,D cross-links (mycobacteria) + 4 D-alanine zwitterion + ω, mono-trans,octa-cis-decaprenyl diphosphate | intracellular | - | - | -
MNXR61525_i | undecaprenyldiphosphonato-N-acetyl-(N-acetylglucosaminyl)muramoyl-L-alanyl-gamma-D-glutamyl-L-lysyl-D-alanyl-D-alanine + peptidoglycan ⇌ peptidoglycan + Undecaprenyl diphosphate | intracellular | 2.4.1.129 | MetaCyc_GHNY_936_MONOMER | -
MNXR62355_i | H(+) + a peptidoglycan dimer (tetrapeptide) + Undecaprenyl diphosphate ⇌ 2 N-acetylmuramoyl-L-alanyl-D-isoglutaminyl-N-(β-D-asparaginyl)-L-lysyl-D-alanine-diphosphoundecaprenyl-N-acetylglucosamine | intracellular | 2.4.1.129 | MetaCyc_GHNY_936_MONOMER | -
MNXR62347_i | H(+) + a peptidoglycan dimer (S. aureus) + Undecaprenyl diphosphate ⇌ 2 undecaprenyldiphospho-N-acetyl-(N-acetylglucosaminyl)muramoyl-L-alanyl-D-isoglutaminyl-(glycyl)5-L-lysyl-D-alanyl-D-alanine | intracellular | 2.4.1.129 | MetaCyc_GHNY_936_MONOMER | -
MNXR63920_i | H(+) + a peptidoglycan dimer (meso-diaminopimelate containing) + Undecaprenyl diphosphate ⇌ 2 N-acetylmuramoyl-L-alanyl-D-glutamyl-meso-2,6-diaminopimelyl-D-alanyl-D-alanine-diphosphoundecaprenyl-N-acetylglucosamine | intracellular | 2.4.1.129 | MetaCyc_GHNY_936_MONOMER | -
MNXR62357_i | H(+) + a peptidoglycan dimer (E. faeciums) + Undecaprenyl diphosphate ⇌ 2 N-acetylmuramoyl-L-alanyl-D-isoglutaminyl-N-(β-D-asparaginyl)-L-lysyl-D-alanyl-D-alanine-diphosphoundecaprenyl-N-acetylglucosamine | intracellular | 2.4.1.129 | MetaCyc_GHNY_936_MONOMER | -
MNXR9198_i | a 23S rRNA pseudouridine2604 ⇌ a uridine2604 in 23S rRNA | intracellular | 5.4.99.21 | MetaCyc_GHNY_3486_MONOMER | -
MNXR21744_i | a 23S rRNA pseudouridine1911/1915/1917 ⇌ a 23S rRNA uridine1911/1915/1917 | intracellular | 5.4.99.23 | MetaCyc_GHNY_47_MONOMER or MetaCyc_GHNY_2876_MONOMER or MetaCyc_GHNY_3486_MONOMER | -
MNXR24544_i | a (R)-3-hydroxylignoceroyl-[acp] ⇌ a trans-tetracos-2-enoyl-[acp] + H2O | intracellular | 2.3.1.- | - | -
MNXR24494_i | a (R)-3-hydroxyarachidoyl-[acp] ⇌ a trans-eicos-2-enoyl-[acp] + H2O | intracellular | 2.3.1.- | - | -
MNXR20037_i | a cis-Δ3-decenoyl-[acp] ⇌ a trans-Δ2-decenoyl-[acp] | intracellular | 5.3.3.14 | - | -
MNXR62919_i | H2O + phosphatidylglycerophosphate (1-octadecenoyl(9Z), 2-palmitoyl) ⇌ phosphate + 1-18:1-2-16:0-phosphatidylglycerol | intracellular | 3.1.3.27 | MetaCyc_GHNY_196_MONOMER | -
MNXR8852_i: 1,2-diacyl-sn-glycerol-3-diphosphate phosphohydrolase | H2O + 1,2-diacyl-sn-glycerol 3-diphosphate ⇌ H(+) + a 1,2-diacylglycerol-3-phosphate + phosphate | intracellular | 3.1.3.81 | MetaCyc_GHNY_527_MONOMER | -
MNXR20666_i | H2O + a protein-L-tyrosine phosphate ⇌ a [protein]-L-tyrosine + phosphate | intracellular | 3.1.3.48 | MetaCyc_GHNY_85_MONOMER or MetaCyc_GHNY_523_MONOMER | -
MNXR63918_i | H2O + 3-trans,5-cis-tetradecadienoyl-CoA ⇌ H(+) + CoA + 3-trans,5-cis-tetradecadienoate | intracellular | 3.1.2.- | MetaCyc_GHNY_2276_MONOMER | -
MNXR64197_i | H2O + a 2,3,4-saturated fatty acyl CoA ⇌ H(+) + CoA + a 2,3,4-saturated fatty acid | intracellular | 3.1.2.2 | - | -
MNXR61838_i | ATP + double-stranded DNA ⇌ a negatively supercoiled DNA + ADP + phosphate | intracellular | 5.99.1.3 | MetaCyc_GHNY_4_MONOMER or MetaCyc_GHNY_5_MONOMER | -
MNXR20040_i | a negatively supercoiled DNA ⇌ a relaxed DNA | intracellular | 5.99.1.2 | MetaCyc_GHNY_899_MONOMER | -
MNXR63873_i | single-stranded DNA ⇌ a short RNA Segment | intracellular | 2.7.7.- | MetaCyc_GHNY_394_MONOMER | -
MNXR49556_i | an epoxyqueuosine34 in tRNA ⇌ queuosine at position 34 of a tRNA | intracellular | - | - | -
MNXR9190_i | a tRNA pseudouridine55 ⇌ a tRNA uridine55 | intracellular | 5.4.99.25 | MetaCyc_GHNY_268_MONOMER | -
MNXR9191_i | a tRNA pseudouridine65 ⇌ a tRNA uridine65 | intracellular | 5.4.99.26 | MetaCyc_GHNY_268_MONOMER | -
MNXR9192_i | a tRNA pseudouridine13 ⇌ a tRNA uridine13 | intracellular | 5.4.99.27 | MetaCyc_GHNY_268_MONOMER | -
MNXR24194_i | a DNA segment ⇌ a DNA segment in reverse orientation | intracellular | 5.99.1.- | MetaCyc_GHNY_199_MONOMER | -
MNXR61951_i | H(+) + dTDP + alpha-D-FucNAc4-(1->4)-beta-D-ManNAcA-(1->4)-D-GlcNAc-undecaprenyl diphosphate ⇌ beta-D-ManNAcA-(1->4)-alpha-D-GlcNAc-1-diphospho-ditrans,octacis-undecaprenol + dTDP-4-acetamido-4,6-dideoxy-D-galactose | intracellular | 2.4.1.- | - | -
MNXR9281_i: benzoyl-CoA:benzyl alcohol O-benzoyltransferase | CoA + benzyl benzoate ⇌ benzoyl-CoA + benzyl alcohol | intracellular | 2.3.1.196 | - | -
MNXR9766_i | H2O + benzoyl-CoA ⇌ H(+) + CoA + benzoate | intracellular | 3.1.2.23 | - | -
MNXR21353_i | H2O + benzyl benzoate ⇌ H(+) + benzoate + benzyl alcohol | intracellular | - | - | -
MNXR63859_i | double-stranded DNA ⇌ a 5'-phosphooligonucleotide | intracellular | 3.1.11.5 | MetaCyc_GHNY_1930_MONOMER or MetaCyc_GHNY_1928_MONOMER or MetaCyc_GHNY_1929_MONOMER | -
MNXR63871_i | ADP + single-stranded DNA + phosphate ⇌ a supercoiled duplex DNA + ATP | intracellular | - | MetaCyc_GHNY_89_MONOMER or MetaCyc_GHNY_1804_MONOMER or MetaCyc_GHNY_2755_MONOMER or MetaCyc_GHNY_2762_MONOMER or MetaCyc_GHNY_3212_MONOMER or MetaCyc_GHNY_3268_MONOMER | -
MNXR9339_i | H2O + adenosylcobalamin 5'-phosphate ⇌ adenosylcobalamin + phosphate | intracellular | 3.1.3.73 | MetaCyc_GHNY_471_MONOMER | -
MNXR24324_i | AMP + RNase II substrate with no poly-A tail ⇌ RNase II poly-A substrate mRNA | intracellular | 3.1.13.1 | MetaCyc_GHNY_3237_MONOMER | -
RXN-14026 | CMP + H2O ⇌ cytidine + phosphate | intracellular | - | - | -
MNXR22310_i | cholest-4-en-3-one ⇌ cholest-5-en-3-one | intracellular | 5.3.3.1 | MetaCyc_GHNY_1353_MONOMER | -
MNXR63919_i | 3-trans,5-cis-tetradecadienoyl-CoA ⇌ 2-trans,5-cis-tetradecadienoyl-CoA | intracellular | - | - | -
MNXR24269_i | H2O + 2-trans,5-cis-tetradecadienoyl-CoA ⇌ 3-hydroxy-5-cis-tetradecenoyl-CoA | intracellular | - | MetaCyc_GHNY_1600_MONOMER or MetaCyc_GHNY_2126_MONOMER or MetaCyc_GHNY_2188_MONOMER or MetaCyc_GHNY_2234_MONOMER or MetaCyc_GHNY_2242_MONOMER or MetaCyc_GHNY_2250_MONOMER or MetaCyc_GHNY_3332_MONOMER or MetaCyc_GHNY_3339_MONOMER or MetaCyc_GHNY_3353_MONOMER | -
MNXR62102_i | ATP + cob(I)yrinate a,c-diamide ⇌ adenosylcob(III)yrinate a,c-diamide + triphosphate(4-) | intracellular | 2.5.1.17 | MetaCyc_GHNY_1598_MONOMER | -
BIOMASS_REACTION | glycine + L-tyrosine zwitterion + L-aspartate(1-) + L-lysinium(1+) + L-threonine zwitterion + L-isoleucine zwitterion + L-leucine zwitterion + L-valine zwitterion + L-argininium(1+) + L-asparagine zwitterion + glutamate(1-) + L-glutamine zwitterion + L-proline + L-histidine zwitterion + L-alanine zwitterion + L-serine + L-cysteine zwitterion + L-methionine zwitterion + L-phenylalanine + L-tryptophan zwitterion + AMP + GMP(3-) + CMP + UMP(2-) + dAMP + dGMP(2-) + dCMP(2-) + dTMP + glycogen + ATP → ADP + phosphate + biomass | biomass | - | - | -
MNXR20651_i | ATP + long chain polyphosphate ⇌ long chain polyphosphate + ADP | intracellular | 2.7.4.1 | MetaCyc_GHNY_134_MONOMER | -